1496.6001.PATRIC.KEGGprot.bhi (csbl/cdifficile_diet_interactions): Valine, leucine and isoleucine biosynthesis
Organism: an organism or community that the file does not name
13 reactions and 7 genes.
The model file names no subsystems; reactions are grouped by the subsystem or pathway that their identifiers have in BiGG, VMH, KEGG or MetaCyc, so a group may be only a fragment of its pathway.
Identifiers like cdf:CD630_09910 are KEGG genes, often of other species, which seem to stand in for this genome's matching genes.

1. Isopropylmalate Isomerase (rxn33015_c), EC 4.2.1.33
   3-Isopropylmalate ⇌ 2-Isopropylmaleate + H2O  (cytosol)
   Genes: cdf:CD630_09910 or cdf:CD630_09900

2. Isopropylmalate Isomerase (rxn27543_c), EC 4.2.1.33
   2-Isopropylmalate ⇌ H2O + 2-Isopropylmaleate  (cytosol)
   Genes: cdf:CD630_09910 or cdf:CD630_09900

3. (R)-2-Methylmalate Hydro-Lyase (rxn32196_c), EC 4.2.1.35
   D-Citramalate ⇌ H2O + Citraconate  (cytosol)
   Genes: cdf:CD630_09910 or cdf:CD630_09900

4. 2-methylmaleate hydratase (rxn33387_c)
   Citraconate + H2O ⇌ D-erythro-3-Methylmalate  (cytosol)
   Genes: cdf:CD630_09910 or cdf:CD630_09900

5. (2R,3S)-3-methylmalate:NAD+ oxidoreductase (rxn32091_c), EC 1.1.1.85
   NAD + D-erythro-3-Methylmalate → NADH + CO2 + 2-Oxobutyrate  (cytosol)
   Genes: cdf:CD630_09920

6. Acetolactate Synthase (rxn27667_c), EC 2.2.1.6
   Pyruvate + H+ + 2-Oxobutyrate ⇌ CO2 + 2-Aceto-2-hydroxybutanoate  (cytosol)
   Genes: cdf:CD630_15660

7. (S)-2-Aceto-2-hydroxybutanoate:NADP+ oxidoreductase (isomerizing) (rxn32798_c), EC 1.1.1.86, 5.4.99.3
   2-Aceto-2-hydroxybutanoate ⇌ (R)-3-Hydroxy-3-methyl-2-oxopentanoate  (cytosol)
   Genes: cdc:CD196_1436

8. (R)-2,3-Dihydroxy-3-methylpentanoate:NADP+ oxidoreductase (rxn31982_c), EC 1.1.1.86
   2,3-Dihydroxy-3-methylvalerate + NADP ⇌ NADPH + H+ + (R)-3-Hydroxy-3-methyl-2-oxopentanoate  (cytosol)
   Genes: cdc:CD196_1436

9. 2-Isopropylmalate Synthase (rxn30151_c), EC 2.3.3.13, 4.1.3.12
   3-Methyl-2-oxobutanoate + H2O + Acetyl-CoA → CoA + H+ + 2-Isopropylmalate  (cytosol)
   Genes: cdf:CD630_09890

10. (S)-2-Acetolactate methylmutase (rxn32500_c), EC 1.1.1.86, 5.4.99.3
   (2S)-2-hydroxy-2-methyl-3-oxobutanoate ⇌ 2-Oxo-3-hydroxyisovalerate  (cytosol)
   Genes: cdc:CD196_1436

11. (R)-2,3-Dihydroxy-3-methylbutanoate:NADP+ oxidoreductase (rxn31783_c), EC 1.1.1.86
   NADP + 2,3-Dihydroxy-isovalerate ⇌ NADPH + H+ + 2-Oxo-3-hydroxyisovalerate  (cytosol)
   Genes: cdc:CD196_1436

12. Dihydroxy-Acid Dehydratase (rxn27818_c), EC 4.2.1.9
   2,3-Dihydroxy-3-methylvalerate → H2O + 3MOP  (cytosol)
   Genes: cdc:CD196_1884

13. (2R,3S)-3-isopropylmalate:NAD+ oxidoreductase (rxn37956_c), EC 1.1.1.85
   NAD + 3-Isopropylmalate ⇌ 2-isopropyl-3-oxosuccinate + NADH + H+  (cytosol)
   Genes: cdf:CD630_09920